Pinene, camphor and geraniol degradation - Arthrobacter sp. MN05-02
KEGG pathway artm00907
Organism: Arthrobacter sp. MN05-02 (Prokaryotes > Bacteria > Actinomycetota > Arthrobacter)
Projected from a reference pathway through KEGG orthologs, so not all of it need apply to this organism.
Only part of this genome's gene assignments is listed here.
Class: Metabolism > Metabolism of terpenoids and polyketides

## Reactions
- 3-Hydroxy-3-(4-methylpent-3-en-1-yl)glutaryl-CoA => 7-Methyl-3-oxo-6-octenoyl-CoA. 3-Hydroxy-3-(4-methylpent-3-en-1-yl)glutaryl-CoA <=> 7-Methyl-3-oxo-6-octenoyl-CoA + Acetate (R08090, EC 4.1.3.4). Catalysed by hydroxymethylglutaryl-CoA lyase: MN0502_02800.
- 7-Methyl-3-oxo-6-octenoyl-CoA => 5-Methylhex-4-enoyl-CoA. 7-Methyl-3-oxo-6-octenoyl-CoA + CoA <=> 5-Methylhex-4-enoyl-CoA + Acetyl-CoA (R08091, EC 2.3.1.16). Catalysed by acetyl-CoA acyltransferase: fadA (MN0502_18470).
- 5-Methyl-3-oxo-4-hexenoyl-CoA => 3-Methylcrotonyl-CoA. 5-Methyl-3-oxo-4-hexenoyl-CoA + CoA <=> 3-Methylcrotonyl-CoA + Acetyl-CoA (R08095, EC 2.3.1.16). Catalysed by acetyl-CoA acyltransferase: fadA.
